Enterobacter-Hormaechei (paromita98/RECONSTRUCTION-OF-GENOME-SCALE-METABOLIC-MODEL): starch degradation II
Organism: Enterobacter hormaechei
9 reactions and 5 genes.

1. Amylomaltase (maltotriose), EC 2.4.1.25, 2.4.1.3
   Maltose + Amylotriose <=> D-Glucose + Maltotetraose  (cytosol)
   MetaNetX MNXR95800

2. Amylomaltase (maltotetraose), EC 2.4.1.25, 2.4.1.3
   Maltose + Maltotetraose <=> D-Glucose + Maltopentaose  (cytosol)
   MetaNetX MNXR95801

3. Amylomaltase (maltopentaose), EC 2.4.1.25, 2.4.1.3
   Maltose + Maltopentaose <=> D-Glucose + Maltohexaose  (cytosol)
   MetaNetX MNXR95802

4. Amylomaltase (maltohexaose), EC 2.4.1.25, 2.4.1.3
   Maltose + Maltohexaose <=> D-Glucose + Maltoheptaose  (cytosol)
   MetaNetX MNXR95803

5. alpha or beta glcosidase (acting on maltotridecaose), EC 3.2.1.1
   Maltotridecaose-e0 + 6 H2O => D-Glucose + 6 Maltose  (extracellular space)
   Genes: NZ_CP035385_1_2926613_2928076 or NZ_CP035385_1_3807410_3809005 or NZ_CP035385_1_504713_503178

6. alpha or beta glcosidase (acting on maltooctaose), EC 3.2.1.1
   3 H2O + Maltooctaose-e0 => 4 Maltose  (extracellular space)
   Genes: NZ_CP035385_1_2926613_2928076 or NZ_CP035385_1_3807410_3809005 or NZ_CP035385_1_504713_503178

7. alpha or beta glcosidase (acting on maltohexose), EC 3.2.1.1
   2 H2O + Maltohexaose-e0 => 3 Maltose  (extracellular space)
   Genes: NZ_CP035385_1_2926613_2928076 or NZ_CP035385_1_3807410_3809005 or NZ_CP035385_1_504713_503178

8. alpha or beta glcosidase (acting on maltoundecaose), EC 3.2.1.1
   5 H2O + Maltoundecaose-e0 => D-Glucose + 5 Maltose  (extracellular space)
   Genes: NZ_CP035385_1_2926613_2928076 or NZ_CP035385_1_3807410_3809005 or NZ_CP035385_1_504713_503178

9. debranching enzyme, glycogen α-1,6-glucanohydrolase, EC 3.2.1.68
   H2O + Glycogen => Maltose + Amylotriose  (extracellular space)
   Genes: NZ_CP035385_1_2383441_2381417 or NZ_CP035385_1_4458697_4456958